One subsystem of AGORA2 Escherichia coli TA124, a genome-scale metabolic model of Escherichia coli TA124, version 2.01: 16 reactions and 10 genes.

1. 1-deoxy-D-xylulose 5-phosphate synthase, EC 4.1.3.37
   Glyceraldehyde 3-phosphate + proton + Pyruvate → Carbon dioxide + 1-deoxy-D-xylulose 5-phosphate  (cytosol)
   Genes: 656435.3.3166.peg

2. 1-deoxy-D-xylulose reductoisomerase, reversible, EC 1.1.1.267
   1-deoxy-D-xylulose 5-phosphate + proton + Nicotinamide adenine dinucleotide phosphate - reduced ⇌ 2-C-methyl-D-erythritol 4-phosphate + Nicotinamide adenine dinucleotide phosphate  (cytosol)
   Genes: ESRG_RS15925

3. 2-C-methyl-D-erythritol 4-phosphate cytidylyltransferase, EC 2.7.7.60
   2-C-methyl-D-erythritol 4-phosphate + CTP + proton → 4-(cytidine 5-diphospho)-2-C-methyl-D-erythritol + Diphosphate  (cytosol)
   Genes: ESRG_RS19725 or ESRG_RS20850

4. 4-(cytidine 5-diphospho)-2-C-methyl-D-erythritol kinase, EC 2.7.1.148
   4-(cytidine 5-diphospho)-2-C-methyl-D-erythritol + ATP → 2-phospho-4-(cytidine 5-diphospho)-2-C-methyl-D-erythritol + ADP + proton  (cytosol)
   Genes: ESRG_RS16175

5. 2-C-methyl-D-erythritol 2,4-cyclodiphosphate synthase, EC 4.6.1.12
   2-phospho-4-(cytidine 5-diphospho)-2-C-methyl-D-erythritol → 2-C-methyl-D-erythritol 2,4-cyclodiphosphate + CMP  (cytosol)
   Genes: ESRG_RS19720

6. 2C-methyl-D-erythritol 2,4 cyclodiphosphate dehydratase, EC 1.17.7.1
   2-C-methyl-D-erythritol 2,4-cyclodiphosphate + Nicotinamide adenine dinucleotide - reduced → 1-hydroxy-2-methyl-2-(E)-butenyl 4-diphosphate + Water + Nicotinamide adenine dinucleotide  (cytosol)
   Genes: ESRG_RS12025

7. 1-hydroxy-2-methyl-2-(E)-butenyl 4-diphosphate reductase (dmpp), EC 1.17.1.2
   1-hydroxy-2-methyl-2-(E)-butenyl 4-diphosphate + proton + Nicotinamide adenine dinucleotide - reduced → Dimethylallyl diphosphate + Water + Nicotinamide adenine dinucleotide  (cytosol)
   Genes: ESRG_RS15225

8. 4-hydroxy-3-methylbut-2-enyl diphosphate reductase (NADP), reversible, EC 1.17.1.2
   1-hydroxy-2-methyl-2-(E)-butenyl 4-diphosphate + proton + Nicotinamide adenine dinucleotide phosphate - reduced ⇌ Dimethylallyl diphosphate + Water + Nicotinamide adenine dinucleotide phosphate  (cytosol)
   Genes: ESRG_RS15225

9. 1-hydroxy-2-methyl-2-(E)-butenyl 4-diphosphate reductase (ipdp), EC 1.17.1.2
   1-hydroxy-2-methyl-2-(E)-butenyl 4-diphosphate + proton + Nicotinamide adenine dinucleotide - reduced → Water + Isopentenyl diphosphate + Nicotinamide adenine dinucleotide  (cytosol)
   Genes: ESRG_RS15225

10. geranylgeranyltranstransferase, EC 2.5.1.81
   2-trans,6-trans,10-trans-geranylgeranyl diphosphate(3-) + Isopentenyl diphosphate → all-trans-Pentaprenyl diphosphate + Diphosphate  (cytosol)
   Genes: ESRG_RS22010

11. trans-pentaprenyltranstransferase, EC 2.5.1.90
   Isopentenyl diphosphate + all-trans-Pentaprenyl diphosphate → all-trans-Hexaprenyl diphosphate + Diphosphate  (cytosol)
   Genes: ESRG_RS22010

12. trans-hexaprenyltranstransferase, EC 2.5.1.30
   all-trans-Hexaprenyl diphosphate + Isopentenyl diphosphate → all-trans-Heptaprenyl diphosphate + Diphosphate  (cytosol)
   Genes: ESRG_RS22010

13. all-trans-Heptaprenyltransferase, EC 2.5.1.90
   all-trans-Heptaprenyl diphosphate + Isopentenyl diphosphate → all-trans-Octaprenyl diphosphate + Diphosphate  (cytosol)
   Genes: ESRG_RS22010

14. prenyl transferase, EC 2.5.1.30
   Farnesyl diphosphate + 4 Isopentenyl diphosphate → all-trans-Heptaprenyl diphosphate + 4 Diphosphate  (cytosol)

15. isopentenyl-diphosphateNAD(P)+ oxidoreductase, EC 1.17.1.2
   1-hydroxy-2-methyl-2-(E)-butenyl 4-diphosphate + proton + Nicotinamide adenine dinucleotide phosphate - reduced → Water + Isopentenyl diphosphate + Nicotinamide adenine dinucleotide phosphate  (cytosol)
   Genes: ESRG_RS15225

16. solanesyl-diphosphate:4-hydroxybenzoate nonaprenyltransferase
   4-hydroxybenzoate + all-trans-Nonaprenyl diphosphate; solanesyl diphosphate ⇌ Nonaprenyl-4-hydroxybenzoate + Diphosphate  (cytosol)
   Genes: ESRG_RS12560

Subsystem: Terpenoid backbone biosynthesis